One subsystem of 580026.0 (lanl/friendlyNets), a genome-scale metabolic model of Adlercreutzia mucosicola: 3 reactions and 3 genes.
The model file names no subsystems; reactions are grouped by the subsystem or pathway that their identifiers have in BiGG, VMH, KEGG or MetaCyc, so a group may be only a fragment of its pathway.

- UDP-MurNAc + ATP + L-Alanine => UDP-N-acetylmuramoyl-L-alanine + ADP + Phosphate + H+ in the cytosol. UDP-N-acetylmuramate:L-alanine ligase (ADP-forming) (EC 6.3.2.8), encoded by WP_028027429.1.
- D-Glutamate + ATP + UDP-N-acetylmuramoyl-L-alanine => ADP + Phosphate + H+ + UDP-N-acetylmuramoyl-L-alanyl-D-glutamate in the cytosol. UDP-N-acetylmuramoyl-L-alanine:D-glutamate ligase(ADP-forming) (EC 6.3.2.9), encoded by WP_257482936.1.
- L-Glutamate <=> D-Glutamate in the cytosol. glutamate racemase (EC 5.1.1.3), encoded by WP_028027561.1.

Genes: WP_028027429.1, WP_257482936.1, WP_028027561.1

Subsystem: D-Glutamine and D-glutamate metabolism